ppGpp biosynthesis in an organism or community that the file does not name
Subsystem of filtered-Reactions.tbl (DriesClose/Validation-PaRMMoSaHN), a genome-scale metabolic model of an organism or community that the file does not name. It holds 3 reactions and 2 genes.

reaction | equation | compartment | EC | gene rule | PMID
rxn00303_c0: ATP:GTP 3'-diphosphotransferase | ATP + GTP → 2 H+ + AMP + Guanosine 5'-triphosphate,3'-diphosphate | cytosol | 2.7.6.5 | KDHFCO_00600 or KDHFCO_02015 | -
rxn08598_c0: GDP diphosphokinase | ATP + GDP → 2 H+ + AMP + Guanosine 3',5'-bis(diphosphate) | cytosol | 2.7.6.5 | KDHFCO_00600 or KDHFCO_02015 | -
rxn00242_c0: guanosine-3',5'-bis(diphosphate) 3'-diphosphohydrolase | H2O + Guanosine 3',5'-bis(diphosphate) → PPi + GDP | cytosol | 3.1.7.2 | KDHFCO_00600 | -